A KEGG organism pathway
Organism: Dermacentor silvarum (Eukaryotes > Animals > other Arthropods > Chelicerates) (part 1 of 10)
The steps and any description are KEGG's general ones. This genome's genes are matched to them by orthology.

## Reaction sequence 1
Step 1: Acetyl-[acyl-carrier protein] + Malonyl-[acyl-carrier protein] <=> Acetoacetyl-[acp]. Acetyl-[acyl-carrier protein] + Malonyl-[acyl-carrier protein] <=> Acetoacetyl-[acp] + CO2 + Acyl-carrier protein (R04355, EC 2.3.1.179, 2.3.1.85). Catalysed by fatty acid synthase, animal type: 119444321, 119444325, 119444367, 119444470, 119445413, 119445414, 119453329, 119453373, 119453374, 119454055, 119454056, 119454112, 119454113, 119454267, 119454364; 3-oxoacyl-[acyl-carrier-protein] synthase II: 119461110.
Step 2: Acetoacetyl-[acp] <=> (3R)-3-Hydroxybutanoyl-[acyl-carrier protein]. (3R)-3-Hydroxybutanoyl-[acyl-carrier protein] + NADP+ <=> Acetoacetyl-[acp] + NADPH + H+ (R04533, EC 2.3.1.85, 1.1.1.-). Catalysed by fatty acid synthase, animal type: 119444321, 119444325, 119444367, 119444470, 119445413, 119445414, 119453329, 119453373, 119453374, 119454055, 119454056, 119454112, 119454113, 119454267, 119454364; carbonyl reductase 4 / 3-oxoacyl-[acyl-carrier protein] reductase beta subunit: 119431391.
Step 3: (3R)-3-Hydroxybutanoyl-[acyl-carrier protein] <=> But-2-enoyl-[acyl-carrier protein]. (3R)-3-Hydroxybutanoyl-[acyl-carrier protein] <=> But-2-enoyl-[acyl-carrier protein] + H2O (R04428, EC 2.3.1.85, 4.2.1.-). Catalysed by fatty acid synthase, animal type: 119444321, 119444325, 119444367, 119444470, 119445413, 119445414, 119453329, 119453373, 119453374, 119454055, 119454056, 119454112, 119454113, 119454267, 119454364; 3-hydroxyacyl-thioester dehydratase, animal type: 119457721.
Step 4: But-2-enoyl-[acyl-carrier protein] <=> Butyryl-[acp]. Butyryl-[acp] + NADP+ <=> But-2-enoyl-[acyl-carrier protein] + NADPH + H+ (R04430, EC 2.3.1.85, 1.3.1.-). Catalysed by fatty acid synthase, animal type: 119444321, 119444325, 119444367, 119444470, 119445413, 119445414, 119453329, 119453373, 119453374, 119454055, 119454056, 119454112, 119454113, 119454267, 119454364; mitochondrial enoyl-[acyl-carrier protein] reductase / trans-2-enoyl-CoA reductase: 119461104.
Step 5: Butyryl-[acp] + Malonyl-[acyl-carrier protein] <=> 3-Oxohexanoyl-[acp]. Butyryl-[acp] + Malonyl-[acyl-carrier protein] <=> 3-Oxohexanoyl-[acp] + CO2 + Acyl-carrier protein (R04952, EC 2.3.1.179, 2.3.1.85). Catalysed by fatty acid synthase, animal type: 119444321, 119444325, 119444367, 119444470, 119445413, 119445414, 119453329, 119453373, 119453374, 119454055, 119454056, 119454112, 119454113, 119454267, 119454364; 3-oxoacyl-[acyl-carrier-protein] synthase II: 119461110.
Step 6: 3-Oxohexanoyl-[acp] <=> (3R)-3-Hydroxyhexanoyl-[acyl-carrier protein]. (3R)-3-Hydroxyhexanoyl-[acyl-carrier protein] + NADP+ <=> 3-Oxohexanoyl-[acp] + NADPH + H+ (R04953, EC 2.3.1.85, 1.1.1.-). Catalysed by fatty acid synthase, animal type: 119444321, 119444325, 119444367, 119444470, 119445413, 119445414, 119453329, 119453373, 119453374, 119454055, 119454056, 119454112, 119454113, 119454267, 119454364; carbonyl reductase 4 / 3-oxoacyl-[acyl-carrier protein] reductase beta subunit: 119431391.
Step 7: (3R)-3-Hydroxyhexanoyl-[acyl-carrier protein] <=> trans-Hex-2-enoyl-[acp]. (3R)-3-Hydroxyhexanoyl-[acyl-carrier protein] <=> trans-Hex-2-enoyl-[acp] + H2O (R04954, EC 2.3.1.85, 4.2.1.-). Catalysed by fatty acid synthase, animal type: 119444321, 119444325, 119444367, 119444470, 119445413, 119445414, 119453329, 119453373, 119453374, 119454055, 119454056, 119454112, 119454113, 119454267, 119454364; 3-hydroxyacyl-thioester dehydratase, animal type: 119457721.
Step 8: trans-Hex-2-enoyl-[acp] <=> Hexanoyl-[acp]. Hexanoyl-[acp] + NADP+ <=> trans-Hex-2-enoyl-[acp] + NADPH + H+ (R04956, EC 2.3.1.85, 1.3.1.-). Catalysed by fatty acid synthase, animal type: 119444321, 119444325, 119444367, 119444470, 119445413, 119445414, 119453329, 119453373, 119453374, 119454055, 119454056, 119454112, 119454113, 119454267, 119454364; mitochondrial enoyl-[acyl-carrier protein] reductase / trans-2-enoyl-CoA reductase: 119461104.
Step 9: Hexanoyl-[acp] + Malonyl-[acyl-carrier protein] <=> 3-Oxooctanoyl-[acp]. Hexanoyl-[acp] + Malonyl-[acyl-carrier protein] <=> 3-Oxooctanoyl-[acp] + CO2 + Acyl-carrier protein (R04957, EC 2.3.1.179, 2.3.1.85). Catalysed by fatty acid synthase, animal type: 119444321, 119444325, 119444367, 119444470, 119445413, 119445414, 119453329, 119453373, 119453374, 119454055, 119454056, 119454112, 119454113, 119454267, 119454364; 3-oxoacyl-[acyl-carrier-protein] synthase II: 119461110.
Step 10: 3-Oxooctanoyl-[acp] <=> (3R)-3-Hydroxyoctanoyl-[acyl-carrier protein]. (3R)-3-Hydroxyoctanoyl-[acyl-carrier protein] + NADP+ <=> 3-Oxooctanoyl-[acp] + NADPH + H+ (R04536, EC 2.3.1.85, 1.1.1.-). Catalysed by fatty acid synthase, animal type: 119444321, 119444325, 119444367, 119444470, 119445413, 119445414, 119453329, 119453373, 119453374, 119454055, 119454056, 119454112, 119454113, 119454267, 119454364; carbonyl reductase 4 / 3-oxoacyl-[acyl-carrier protein] reductase beta subunit: 119431391.
Step 11: (3R)-3-Hydroxyoctanoyl-[acyl-carrier protein] <=> trans-Oct-2-enoyl-[acp]. (3R)-3-Hydroxyoctanoyl-[acyl-carrier protein] <=> trans-Oct-2-enoyl-[acp] + H2O (R04537, EC 2.3.1.85, 4.2.1.-). Catalysed by fatty acid synthase, animal type: 119444321, 119444325, 119444367, 119444470, 119445413, 119445414, 119453329, 119453373, 119453374, 119454055, 119454056, 119454112, 119454113, 119454267, 119454364; 3-hydroxyacyl-thioester dehydratase, animal type: 119457721.
Step 12: trans-Oct-2-enoyl-[acp] <=> Octanoyl-[acp]. Octanoyl-[acp] + NADP+ <=> trans-Oct-2-enoyl-[acp] + NADPH + H+ (R04959, EC 2.3.1.85, 1.3.1.-). Catalysed by fatty acid synthase, animal type: 119444321, 119444325, 119444367, 119444470, 119445413, 119445414, 119453329, 119453373, 119453374, 119454055, 119454056, 119454112, 119454113, 119454267, 119454364; mitochondrial enoyl-[acyl-carrier protein] reductase / trans-2-enoyl-CoA reductase: 119461104.
Step 13: Octanoyl-[acp] + Malonyl-[acyl-carrier protein] <=> 3-Oxodecanoyl-[acp]. Octanoyl-[acp] + Malonyl-[acyl-carrier protein] <=> 3-Oxodecanoyl-[acp] + CO2 + Acyl-carrier protein (R04960, EC 2.3.1.179, 2.3.1.85). Catalysed by fatty acid synthase, animal type: 119444321, 119444325, 119444367, 119444470, 119445413, 119445414, 119453329, 119453373, 119453374, 119454055, 119454056, 119454112, 119454113, 119454267, 119454364; 3-oxoacyl-[acyl-carrier-protein] synthase II: 119461110.
Step 14: 3-Oxodecanoyl-[acp] <=> (3R)-3-Hydroxydecanoyl-[acyl-carrier protein]. (3R)-3-Hydroxydecanoyl-[acyl-carrier protein] + NADP+ <=> 3-Oxodecanoyl-[acp] + NADPH (R04534, EC 2.3.1.85, 1.1.1.-). Catalysed by fatty acid synthase, animal type: 119444321, 119444325, 119444367, 119444470, 119445413, 119445414, 119453329, 119453373, 119453374, 119454055, 119454056, 119454112, 119454113, 119454267, 119454364; carbonyl reductase 4 / 3-oxoacyl-[acyl-carrier protein] reductase beta subunit: 119431391.
Step 15: (3R)-3-Hydroxydecanoyl-[acyl-carrier protein] <=> trans-Dec-2-enoyl-[acp]. (3R)-3-Hydroxydecanoyl-[acyl-carrier protein] <=> trans-Dec-2-enoyl-[acp] + H2O (R04535, EC 2.3.1.85, 4.2.1.-). Catalysed by fatty acid synthase, animal type: 119444321, 119444325, 119444367, 119444470, 119445413, 119445414, 119453329, 119453373, 119453374, 119454055, 119454056, 119454112, 119454113, 119454267, 119454364; 3-hydroxyacyl-thioester dehydratase, animal type: 119457721.
Step 16: trans-Dec-2-enoyl-[acp] <=> Decanoyl-[acp]. Decanoyl-[acp] + NADP+ <=> trans-Dec-2-enoyl-[acp] + NADPH + H+ (R04962, EC 2.3.1.85, 1.3.1.-). Catalysed by fatty acid synthase, animal type: 119444321, 119444325, 119444367, 119444470, 119445413, 119445414, 119453329, 119453373, 119453374, 119454055, 119454056, 119454112, 119454113, 119454267, 119454364; mitochondrial enoyl-[acyl-carrier protein] reductase / trans-2-enoyl-CoA reductase: 119461104.
Step 17: Decanoyl-[acp] + Malonyl-[acyl-carrier protein] <=> 3-Oxododecanoyl-[acp]. Decanoyl-[acp] + Malonyl-[acyl-carrier protein] <=> 3-Oxododecanoyl-[acp] + CO2 + Acyl-carrier protein (R04963, EC 2.3.1.179, 2.3.1.85). Catalysed by fatty acid synthase, animal type: 119444321, 119444325, 119444367, 119444470, 119445413, 119445414, 119453329, 119453373, 119453374, 119454055, 119454056, 119454112, 119454113, 119454267, 119454364; 3-oxoacyl-[acyl-carrier-protein] synthase II: 119461110.
Step 18: 3-Oxododecanoyl-[acp] <=> (3R)-3-Hydroxydodecanoyl-[acyl-carrier protein]. (3R)-3-Hydroxydodecanoyl-[acyl-carrier protein] + NADP+ <=> 3-Oxododecanoyl-[acp] + NADPH + H+ (R04964, EC 2.3.1.85, 1.1.1.-). Catalysed by fatty acid synthase, animal type: 119444321, 119444325, 119444367, 119444470, 119445413, 119445414, 119453329, 119453373, 119453374, 119454055, 119454056, 119454112, 119454113, 119454267, 119454364; carbonyl reductase 4 / 3-oxoacyl-[acyl-carrier protein] reductase beta subunit: 119431391.
Step 19: (3R)-3-Hydroxydodecanoyl-[acyl-carrier protein] <=> trans-Dodec-2-enoyl-[acp]. (3R)-3-Hydroxydodecanoyl-[acyl-carrier protein] <=> trans-Dodec-2-enoyl-[acp] + H2O (R04965, EC 2.3.1.85, 4.2.1.-). Catalysed by fatty acid synthase, animal type: 119444321, 119444325, 119444367, 119444470, 119445413, 119445414, 119453329, 119453373, 119453374, 119454055, 119454056, 119454112, 119454113, 119454267, 119454364; 3-hydroxyacyl-thioester dehydratase, animal type: 119457721.
Step 20: trans-Dodec-2-enoyl-[acp] <=> Dodecanoyl-[acyl-carrier protein]. Dodecanoyl-[acyl-carrier protein] + NADP+ <=> trans-Dodec-2-enoyl-[acp] + NADPH + H+ (R04725, EC 2.3.1.85, 1.3.1.-). Catalysed by fatty acid synthase, animal type: 119444321, 119444325, 119444367, 119444470, 119445413, 119445414, 119453329, 119453373, 119453374, 119454055, 119454056, 119454112, 119454113, 119454267, 119454364; mitochondrial enoyl-[acyl-carrier protein] reductase / trans-2-enoyl-CoA reductase: 119461104.
Step 21: Dodecanoyl-[acyl-carrier protein] + Malonyl-[acyl-carrier protein] <=> 3-Oxotetradecanoyl-[acp]. Dodecanoyl-[acyl-carrier protein] + Malonyl-[acyl-carrier protein] <=> 3-Oxotetradecanoyl-[acp] + CO2 + Acyl-carrier protein (R04726, EC 2.3.1.179, 2.3.1.85). Catalysed by fatty acid synthase, animal type: 119444321, 119444325, 119444367, 119444470, 119445413, 119445414, 119453329, 119453373, 119453374, 119454055, 119454056, 119454112, 119454113, 119454267, 119454364; 3-oxoacyl-[acyl-carrier-protein] synthase II: 119461110.
Step 22: 3-Oxotetradecanoyl-[acp] <=> (3R)-3-Hydroxytetradecanoyl-[acyl-carrier protein]. (3R)-3-Hydroxytetradecanoyl-[acyl-carrier protein] + NADP+ <=> 3-Oxotetradecanoyl-[acp] + NADPH + H+ (R04566, EC 2.3.1.85, 1.1.1.-). Catalysed by fatty acid synthase, animal type: 119444321, 119444325, 119444367, 119444470, 119445413, 119445414, 119453329, 119453373, 119453374, 119454055, 119454056, 119454112, 119454113, 119454267, 119454364; carbonyl reductase 4 / 3-oxoacyl-[acyl-carrier protein] reductase beta subunit: 119431391.
Step 23: (3R)-3-Hydroxytetradecanoyl-[acyl-carrier protein] <=> trans-Tetradec-2-enoyl-[acp]. (3R)-3-Hydroxytetradecanoyl-[acyl-carrier protein] <=> trans-Tetradec-2-enoyl-[acp] + H2O (R04568, EC 2.3.1.85, 4.2.1.-). Catalysed by fatty acid synthase, animal type: 119444321, 119444325, 119444367, 119444470, 119445413, 119445414, 119453329, 119453373, 119453374, 119454055, 119454056, 119454112, 119454113, 119454267, 119454364; 3-hydroxyacyl-thioester dehydratase, animal type: 119457721.
Step 24: trans-Tetradec-2-enoyl-[acp] <=> Tetradecanoyl-[acp]. Tetradecanoyl-[acp] + NADP+ <=> trans-Tetradec-2-enoyl-[acp] + NADPH + H+ (R04967, EC 2.3.1.85, 1.3.1.-). Catalysed by fatty acid synthase, animal type: 119444321, 119444325, 119444367, 119444470, 119445413, 119445414, 119453329, 119453373, 119453374, 119454055, 119454056, 119454112, 119454113, 119454267, 119454364; mitochondrial enoyl-[acyl-carrier protein] reductase / trans-2-enoyl-CoA reductase: 119461104.
Step 25: Tetradecanoyl-[acp] + Malonyl-[acyl-carrier protein] <=> 3-Oxohexadecanoyl-[acp]. Tetradecanoyl-[acp] + Malonyl-[acyl-carrier protein] <=> 3-Oxohexadecanoyl-[acp] + CO2 + Acyl-carrier protein (R04968, EC 2.3.1.179, 2.3.1.85). Catalysed by fatty acid synthase, animal type: 119444321, 119444325, 119444367, 119444470, 119445413, 119445414, 119453329, 119453373, 119453374, 119454055, 119454056, 119454112, 119454113, 119454267, 119454364; 3-oxoacyl-[acyl-carrier-protein] synthase II: 119461110.
Step 26: 3-Oxohexadecanoyl-[acp] <=> (3R)-3-Hydroxypalmitoyl-[acyl-carrier protein]. (3R)-3-Hydroxypalmitoyl-[acyl-carrier protein] + NADP+ <=> 3-Oxohexadecanoyl-[acp] + NADPH + H+ (R04543, EC 2.3.1.85, 1.1.1.-). Catalysed by fatty acid synthase, animal type: 119444321, 119444325, 119444367, 119444470, 119445413, 119445414, 119453329, 119453373, 119453374, 119454055, 119454056, 119454112, 119454113, 119454267, 119454364; carbonyl reductase 4 / 3-oxoacyl-[acyl-carrier protein] reductase beta subunit: 119431391.
Step 27: (3R)-3-Hydroxypalmitoyl-[acyl-carrier protein] <=> trans-Hexadec-2-enoyl-[acp]. (3R)-3-Hydroxypalmitoyl-[acyl-carrier protein] <=> trans-Hexadec-2-enoyl-[acp] + H2O (R04544, EC 2.3.1.85, 4.2.1.-). Catalysed by fatty acid synthase, animal type: 119444321, 119444325, 119444367, 119444470, 119445413, 119445414, 119453329, 119453373, 119453374, 119454055, 119454056, 119454112, 119454113, 119454267, 119454364; 3-hydroxyacyl-thioester dehydratase, animal type: 119457721.
Step 28: trans-Hexadec-2-enoyl-[acp] <=> Hexadecanoyl-[acp]. Hexadecanoyl-[acp] + NADP+ <=> trans-Hexadec-2-enoyl-[acp] + NADPH + H+ (R04970, EC 2.3.1.85, 1.3.1.-). Catalysed by fatty acid synthase, animal type: 119444321, 119444325, 119444367, 119444470, 119445413, 119445414, 119453329, 119453373, 119453374, 119454055, 119454056, 119454112, 119454113, 119454267, 119454364; mitochondrial enoyl-[acyl-carrier protein] reductase / trans-2-enoyl-CoA reductase: 119461104.

## Reaction sequence 2
Step 1: Palmitoyl-CoA <=> trans-Hexadec-2-enoyl-CoA. Palmitoyl-CoA + FAD <=> trans-Hexadec-2-enoyl-CoA + FADH2 (R01279, EC 1.3.3.6, 1.3.8.7, 1.3.8.9). Catalysed by acyl-CoA oxidase: Acox3 (119446528), ACOX1 (119460826); acyl-CoA dehydrogenase: Mcad (119437611); very long chain acyl-CoA dehydrogenase: 119439895.
Step 2: trans-Hexadec-2-enoyl-CoA <=> (S)-3-Hydroxyhexadecanoyl-CoA. (S)-3-Hydroxyhexadecanoyl-CoA <=> trans-Hexadec-2-enoyl-CoA + H2O (R04738, EC 4.2.1.17). Catalysed by enoyl-CoA hydratase: 119452891; enoyl-CoA hydratase / long-chain 3-hydroxyacyl-CoA dehydrogenase: Mtpalpha (119465929).
Step 3: (S)-3-Hydroxyhexadecanoyl-CoA <=> 3-Oxopalmitoyl-CoA. (S)-3-Hydroxyhexadecanoyl-CoA + NAD+ <=> 3-Oxopalmitoyl-CoA + NADH + H+ (R04737, EC 1.1.1.211, 1.1.1.35). Catalysed by 3-hydroxyacyl-CoA dehydrogenase: 119436570; enoyl-CoA hydratase / long-chain 3-hydroxyacyl-CoA dehydrogenase: Mtpalpha.
Step 4: 3-Oxopalmitoyl-CoA <=> Tetradecanoyl-CoA + Acetyl-CoA. Tetradecanoyl-CoA + Acetyl-CoA <=> CoA + 3-Oxopalmitoyl-CoA (R03991, EC 2.3.1.16). Catalysed by acetyl-CoA acyltransferase 2: yip2 (119433595); acetyl-CoA acyltransferase: Mtpbeta (119465931).
Step 5: Tetradecanoyl-CoA <=> trans-Tetradec-2-enoyl-CoA. Tetradecanoyl-CoA + FAD <=> trans-Tetradec-2-enoyl-CoA + FADH2 (R03990, EC 1.3.3.6, 1.3.8.7, 1.3.8.9). Catalysed by acyl-CoA oxidase: Acox3, ACOX1; acyl-CoA dehydrogenase: Mcad; very long chain acyl-CoA dehydrogenase: 119439895.
Step 6: trans-Tetradec-2-enoyl-CoA <=> (S)-3-Hydroxytetradecanoyl-CoA. (S)-3-Hydroxytetradecanoyl-CoA <=> trans-Tetradec-2-enoyl-CoA + H2O (R04740, EC 4.2.1.17). Catalysed by enoyl-CoA hydratase: 119452891; enoyl-CoA hydratase / long-chain 3-hydroxyacyl-CoA dehydrogenase: Mtpalpha.
Step 7: (S)-3-Hydroxytetradecanoyl-CoA <=> 3-Oxotetradecanoyl-CoA. (S)-3-Hydroxytetradecanoyl-CoA + NAD+ <=> 3-Oxotetradecanoyl-CoA + NADH (R04739, EC 1.1.1.211, 1.1.1.35). Catalysed by 3-hydroxyacyl-CoA dehydrogenase: 119436570; enoyl-CoA hydratase / long-chain 3-hydroxyacyl-CoA dehydrogenase: Mtpalpha.
Step 8: 3-Oxotetradecanoyl-CoA <=> Lauroyl-CoA + Acetyl-CoA. Lauroyl-CoA + Acetyl-CoA <=> CoA + 3-Oxotetradecanoyl-CoA (R03858, EC 2.3.1.16). Catalysed by acetyl-CoA acyltransferase 2: yip2; acetyl-CoA acyltransferase: Mtpbeta.
Step 9: Lauroyl-CoA <=> 2-trans-Dodecenoyl-CoA. Lauroyl-CoA + FAD <=> 2-trans-Dodecenoyl-CoA + FADH2 (R03857, EC 1.3.3.6, 1.3.8.7). Catalysed by acyl-CoA oxidase: Acox3, ACOX1; acyl-CoA dehydrogenase: Mcad.
Step 10: 2-trans-Dodecenoyl-CoA <=> (S)-3-Hydroxydodecanoyl-CoA. (S)-3-Hydroxydodecanoyl-CoA <=> 2-trans-Dodecenoyl-CoA + H2O (R04170, EC 4.2.1.17). Catalysed by enoyl-CoA hydratase: 119452891; enoyl-CoA hydratase / long-chain 3-hydroxyacyl-CoA dehydrogenase: Mtpalpha.
Step 11: (S)-3-Hydroxydodecanoyl-CoA <=> 3-Oxododecanoyl-CoA. (S)-3-Hydroxydodecanoyl-CoA + NAD+ <=> 3-Oxododecanoyl-CoA + NADH + H+ (R04741, EC 1.1.1.211, 1.1.1.35). Catalysed by 3-hydroxyacyl-CoA dehydrogenase: 119436570; enoyl-CoA hydratase / long-chain 3-hydroxyacyl-CoA dehydrogenase: Mtpalpha.
Step 12: 3-Oxododecanoyl-CoA <=> Decanoyl-CoA + Acetyl-CoA. Decanoyl-CoA + Acetyl-CoA <=> CoA + 3-Oxododecanoyl-CoA (R04742, EC 2.3.1.16). Catalysed by acetyl-CoA acyltransferase 2: yip2; acetyl-CoA acyltransferase: Mtpbeta.
Step 13: Decanoyl-CoA <=> trans-Dec-2-enoyl-CoA. Decanoyl-CoA + FAD <=> trans-Dec-2-enoyl-CoA + FADH2 (R04754, EC 1.3.3.6, 1.3.8.7). Catalysed by acyl-CoA oxidase: Acox3, ACOX1; acyl-CoA dehydrogenase: Mcad.
Step 14: trans-Dec-2-enoyl-CoA <=> (S)-Hydroxydecanoyl-CoA. (S)-Hydroxydecanoyl-CoA <=> trans-Dec-2-enoyl-CoA + H2O (R04744, EC 4.2.1.17). Catalysed by enoyl-CoA hydratase: 119452891; enoyl-CoA hydratase / long-chain 3-hydroxyacyl-CoA dehydrogenase: Mtpalpha.
Step 15: (S)-Hydroxydecanoyl-CoA <=> 3-Oxodecanoyl-CoA. (S)-Hydroxydecanoyl-CoA + NAD+ <=> 3-Oxodecanoyl-CoA + NADH + H+ (R04743, EC 1.1.1.211, 1.1.1.35). Catalysed by 3-hydroxyacyl-CoA dehydrogenase: 119436570; enoyl-CoA hydratase / long-chain 3-hydroxyacyl-CoA dehydrogenase: Mtpalpha.
Step 16: 3-Oxodecanoyl-CoA <=> Octanoyl-CoA + Acetyl-CoA. Octanoyl-CoA + Acetyl-CoA <=> CoA + 3-Oxodecanoyl-CoA (R03778, EC 2.3.1.16). Catalysed by acetyl-CoA acyltransferase 2: yip2; acetyl-CoA acyltransferase: Mtpbeta.
Step 17: Octanoyl-CoA <=> trans-Oct-2-enoyl-CoA. Octanoyl-CoA + FAD <=> trans-Oct-2-enoyl-CoA + FADH2 (R03777, EC 1.3.3.6, 1.3.8.7). Catalysed by acyl-CoA oxidase: Acox3, ACOX1; acyl-CoA dehydrogenase: Mcad.
Step 18: trans-Oct-2-enoyl-CoA <=> (S)-3-Hydroxyoctanoyl-CoA. (S)-3-Hydroxyoctanoyl-CoA <=> trans-Oct-2-enoyl-CoA + H2O (R04746, EC 4.2.1.17). Catalysed by enoyl-CoA hydratase: 119452891; enoyl-CoA hydratase / long-chain 3-hydroxyacyl-CoA dehydrogenase: Mtpalpha.
Step 19: (S)-3-Hydroxyoctanoyl-CoA <=> 3-Oxooctanoyl-CoA. (S)-3-Hydroxyoctanoyl-CoA + NAD+ <=> 3-Oxooctanoyl-CoA + NADH + H+ (R04745, EC 1.1.1.211, 1.1.1.35). Catalysed by 3-hydroxyacyl-CoA dehydrogenase: 119436570; enoyl-CoA hydratase / long-chain 3-hydroxyacyl-CoA dehydrogenase: Mtpalpha.
Step 20: 3-Oxooctanoyl-CoA <=> Hexanoyl-CoA + Acetyl-CoA. Hexanoyl-CoA + Acetyl-CoA <=> CoA + 3-Oxooctanoyl-CoA (R04747, EC 2.3.1.16). Catalysed by acetyl-CoA acyltransferase 2: yip2; acetyl-CoA acyltransferase: Mtpbeta.
Step 21: Hexanoyl-CoA <=> trans-Hex-2-enoyl-CoA. Hexanoyl-CoA + FAD <=> trans-Hex-2-enoyl-CoA + FADH2 (R04751, EC 1.3.3.6, 1.3.8.1, 1.3.8.7). Catalysed by acyl-CoA oxidase: Acox3, ACOX1; butyryl-CoA dehydrogenase: Arc42 (119446170); acyl-CoA dehydrogenase: Mcad.
Step 22: trans-Hex-2-enoyl-CoA <=> (S)-Hydroxyhexanoyl-CoA. (S)-Hydroxyhexanoyl-CoA <=> trans-Hex-2-enoyl-CoA + H2O (R04749, EC 4.2.1.17). Catalysed by enoyl-CoA hydratase: 119452891; enoyl-CoA hydratase / long-chain 3-hydroxyacyl-CoA dehydrogenase: Mtpalpha.
Step 23: (S)-Hydroxyhexanoyl-CoA <=> 3-Oxohexanoyl-CoA. (S)-Hydroxyhexanoyl-CoA + NAD+ <=> 3-Oxohexanoyl-CoA + NADH + H+ (R04748, EC 1.1.1.211, 1.1.1.35). Catalysed by 3-hydroxyacyl-CoA dehydrogenase: 119436570; enoyl-CoA hydratase / long-chain 3-hydroxyacyl-CoA dehydrogenase: Mtpalpha.
Step 24: 3-Oxohexanoyl-CoA <=> Butanoyl-CoA + Acetyl-CoA. Acetyl-CoA + Butanoyl-CoA <=> CoA + 3-Oxohexanoyl-CoA (R01177, EC 2.3.1.16, 2.3.1.9). Catalysed by acetyl-CoA C-acetyltransferase: 119434097, 119461382, 119461383; acetyl-CoA acyltransferase 2: yip2; acetyl-CoA acyltransferase: Mtpbeta.
Step 25: Butanoyl-CoA <=> Crotonoyl-CoA. Butanoyl-CoA + FAD <=> FADH2 + Crotonoyl-CoA (R01175, EC 1.3.3.6, 1.3.8.1, 1.3.8.7). Catalysed by acyl-CoA oxidase: Acox3, ACOX1; butyryl-CoA dehydrogenase: Arc42; acyl-CoA dehydrogenase: Mcad.
Step 26: Crotonoyl-CoA <=> (S)-3-Hydroxybutanoyl-CoA. (S)-3-Hydroxybutanoyl-CoA <=> Crotonoyl-CoA + H2O (R03026, EC 4.2.1.17). Catalysed by enoyl-CoA hydratase: 119452891; enoyl-CoA hydratase / long-chain 3-hydroxyacyl-CoA dehydrogenase: Mtpalpha.
Step 27: (S)-3-Hydroxybutanoyl-CoA <=> Acetoacetyl-CoA. (S)-3-Hydroxybutanoyl-CoA + NAD+ <=> Acetoacetyl-CoA + NADH + H+ (R01975, EC 1.1.1.35). Catalysed by 3-hydroxyacyl-CoA dehydrogenase: 119436570.
Step 28: Acetoacetyl-CoA <=> Acetyl-CoA. 2 Acetyl-CoA <=> CoA + Acetoacetyl-CoA (R00238, EC 2.3.1.16, 2.3.1.9). Catalysed by acetyl-CoA C-acetyltransferase: 119434097, 119461382, 119461383; acetyl-CoA acyltransferase 2: yip2; acetyl-CoA acyltransferase: Mtpbeta.

## Reaction sequence 3
Step 1: Acyl-CoA + Acetyl-CoA => 3-Oxoacyl-CoA. Acyl-CoA + Acetyl-CoA <=> CoA + 3-Oxoacyl-CoA (R00391, EC 2.3.1.16). Catalysed by acetyl-CoA acyltransferase 2: yip2; acetyl-CoA acyltransferase: Mtpbeta.
Step 2: 3-Oxoacyl-CoA => (3S)-3-Hydroxyacyl-CoA. (3S)-3-Hydroxyacyl-CoA + NAD+ <=> 3-Oxoacyl-CoA + NADH + H+ (R01778, EC 1.1.1.211, 1.1.1.35). Catalysed by 3-hydroxyacyl-CoA dehydrogenase: 119436570; enoyl-CoA hydratase / long-chain 3-hydroxyacyl-CoA dehydrogenase: Mtpalpha.
Step 3: (3S)-3-Hydroxyacyl-CoA => trans-2,3-Dehydroacyl-CoA. (3S)-3-Hydroxyacyl-CoA <=> trans-2,3-Dehydroacyl-CoA + H2O (R02685, EC 4.2.1.17). Catalysed by enoyl-CoA hydratase: 119452891; enoyl-CoA hydratase / long-chain 3-hydroxyacyl-CoA dehydrogenase: Mtpalpha.
Step 4: trans-2,3-Dehydroacyl-CoA => Acyl-CoA. Acyl-CoA + NADP+ <=> trans-2,3-Dehydroacyl-CoA + NADPH + H+ (R07162, EC 1.3.1.38). Catalysed by mitochondrial enoyl-[acyl-carrier protein] reductase / trans-2-enoyl-CoA reductase: 119461104.
Step 5: From the substrate of step 1: Butanoyl-CoA + Acetyl-CoA <=> 3-Oxohexanoyl-CoA. Reaction R01177 (119434097, 119461382, 119461383, yip2, Mtpbeta), as in step 24 of reaction sequence 2.
Step 6: 3-Oxohexanoyl-CoA <=> (S)-Hydroxyhexanoyl-CoA. Reaction R04748 (119436570, Mtpalpha), as in step 23 of reaction sequence 2.
Step 7: (S)-Hydroxyhexanoyl-CoA <=> trans-Hex-2-enoyl-CoA. Reaction R04749 (119452891, Mtpalpha), as in step 22 of reaction sequence 2.
Step 8: trans-Hex-2-enoyl-CoA <=> Hexanoyl-CoA. trans-Hex-2-enoyl-CoA + NADPH + H+ <=> Hexanoyl-CoA + NADP+ (R06985, EC 1.3.1.38). Catalysed by mitochondrial enoyl-[acyl-carrier protein] reductase / trans-2-enoyl-CoA reductase: 119461104.
Step 9: Hexanoyl-CoA + Acetyl-CoA <=> 3-Oxooctanoyl-CoA. Reaction R04747 (yip2, Mtpbeta), as in step 20 of reaction sequence 2.
Step 10: 3-Oxooctanoyl-CoA <=> (S)-3-Hydroxyoctanoyl-CoA. Reaction R04745 (119436570, Mtpalpha), as in step 19 of reaction sequence 2.
Step 11: (S)-3-Hydroxyoctanoyl-CoA <=> trans-Oct-2-enoyl-CoA. Reaction R04746 (119452891, Mtpalpha), as in step 18 of reaction sequence 2.
Step 12: trans-Oct-2-enoyl-CoA <=> Octanoyl-CoA. Octanoyl-CoA + NADP+ <=> trans-Oct-2-enoyl-CoA + NADPH + H+ (R03776, EC 1.3.1.38). Catalysed by mitochondrial enoyl-[acyl-carrier protein] reductase / trans-2-enoyl-CoA reductase: 119461104.
Step 13: Octanoyl-CoA + Acetyl-CoA <=> 3-Oxodecanoyl-CoA. Reaction R03778 (yip2, Mtpbeta), as in step 16 of reaction sequence 2.
Step 14: 3-Oxodecanoyl-CoA <=> (S)-Hydroxydecanoyl-CoA. Reaction R04743 (119436570, Mtpalpha), as in step 15 of reaction sequence 2.
Step 15: (S)-Hydroxydecanoyl-CoA <=> trans-Dec-2-enoyl-CoA. Reaction R04744 (119452891, Mtpalpha), as in step 14 of reaction sequence 2.
Step 16: trans-Dec-2-enoyl-CoA <=> Decanoyl-CoA. Decanoyl-CoA + NADP+ <=> trans-Dec-2-enoyl-CoA + NADPH + H+ (R04753, EC 1.3.1.38). Catalysed by mitochondrial enoyl-[acyl-carrier protein] reductase / trans-2-enoyl-CoA reductase: 119461104.
Step 17: Decanoyl-CoA + Acetyl-CoA <=> 3-Oxododecanoyl-CoA. Reaction R04742 (yip2, Mtpbeta), as in step 12 of reaction sequence 2.
Step 18: 3-Oxododecanoyl-CoA <=> (S)-3-Hydroxydodecanoyl-CoA. Reaction R04741 (119436570, Mtpalpha), as in step 11 of reaction sequence 2.
Step 19: (S)-3-Hydroxydodecanoyl-CoA <=> 2-trans-Dodecenoyl-CoA. Reaction R04170 (119452891, Mtpalpha), as in step 10 of reaction sequence 2.
Step 20: 2-trans-Dodecenoyl-CoA <=> Lauroyl-CoA. Lauroyl-CoA + NADP+ <=> 2-trans-Dodecenoyl-CoA + NADPH + H+ (R03856, EC 1.3.1.38). Catalysed by mitochondrial enoyl-[acyl-carrier protein] reductase / trans-2-enoyl-CoA reductase: 119461104.
Step 21: Lauroyl-CoA + Acetyl-CoA <=> 3-Oxotetradecanoyl-CoA. Reaction R03858 (yip2, Mtpbeta), as in step 8 of reaction sequence 2.
Step 22: 3-Oxotetradecanoyl-CoA <=> (S)-3-Hydroxytetradecanoyl-CoA. Reaction R04739 (119436570, Mtpalpha), as in step 7 of reaction sequence 2.
Step 23: (S)-3-Hydroxytetradecanoyl-CoA <=> trans-Tetradec-2-enoyl-CoA. Reaction R04740 (119452891, Mtpalpha), as in step 6 of reaction sequence 2.
Step 24: trans-Tetradec-2-enoyl-CoA <=> Tetradecanoyl-CoA. Tetradecanoyl-CoA + NADP+ <=> trans-Tetradec-2-enoyl-CoA + NADPH + H+ (R03989, EC 1.3.1.38). Catalysed by mitochondrial enoyl-[acyl-carrier protein] reductase / trans-2-enoyl-CoA reductase: 119461104.
Step 25: Tetradecanoyl-CoA + Acetyl-CoA <=> 3-Oxopalmitoyl-CoA. Reaction R03991 (yip2, Mtpbeta), as in step 4 of reaction sequence 2.
Step 26: 3-Oxopalmitoyl-CoA <=> (S)-3-Hydroxyhexadecanoyl-CoA. Reaction R04737 (119436570, Mtpalpha), as in step 3 of reaction sequence 2.
Step 27: (S)-3-Hydroxyhexadecanoyl-CoA <=> trans-Hexadec-2-enoyl-CoA. Reaction R04738 (119452891, Mtpalpha), as in step 2 of reaction sequence 2.
Step 28: trans-Hexadec-2-enoyl-CoA <=> Palmitoyl-CoA. Palmitoyl-CoA + NADP+ <=> trans-Hexadec-2-enoyl-CoA + NADPH + H+ (R01278, EC 1.3.1.38). Catalysed by mitochondrial enoyl-[acyl-carrier protein] reductase / trans-2-enoyl-CoA reductase: 119461104.

## Reaction sequence 4
Step 1: Dolichyl phosphate <=> N-Acetyl-D-glucosaminyldiphosphodolichol. UDP-N-acetyl-alpha-D-glucosamine + Dolichyl phosphate <=> UMP + N-Acetyl-D-glucosaminyldiphosphodolichol (R05969, EC 2.7.8.15). Catalysed by UDP-N-acetylglucosamine--dolichyl-phosphate N-acetylglucosaminephosphotransferase: Alg7 (119456151).
Step 2: N-Acetyl-D-glucosaminyldiphosphodolichol <=> N,N'-Chitobiosyldiphosphodolichol. UDP-N-acetyl-D-glucosamine + N-Acetyl-D-glucosaminyldiphosphodolichol <=> UDP + N,N'-Chitobiosyldiphosphodolichol (R05970, EC 2.4.1.141). Catalysed by beta-1,4-N-acetylglucosaminyltransferase: 119449651; beta-1,4-N-acetylglucosaminyltransferase: Alg14 (119433684).
Step 3: N,N'-Chitobiosyldiphosphodolichol <=> (GlcNAc)2 (Man)1 (PP-Dol)1. GDP-D-mannose + N,N'-Chitobiosyldiphosphodolichol <=> GDP + G00003 (R05972, EC 2.4.1.142). Catalysed by beta-1,4-mannosyltransferase: Alg1 (119453289).
Step 4: (GlcNAc)2 (Man)1 (PP-Dol)1 <=> (GlcNAc)2 (Man)2 (PP-Dol)1. GDP-D-mannose + G00003 <=> GDP + G00004 (R05973, EC 2.4.1.132). Catalysed by alpha-1,3/alpha-1,6-mannosyltransferase: Alg2 (119433490), 119433547.
Step 5: (GlcNAc)2 (Man)2 (PP-Dol)1 <=> (GlcNAc)2 (Man)3 (PP-Dol)1. GDP-D-mannose + G00004 <=> GDP + G00005 (R06238, EC 2.4.1.257). Catalysed by alpha-1,3/alpha-1,6-mannosyltransferase: Alg2, 119433547.
Step 6: (GlcNAc)2 (Man)3 (PP-Dol)1 <=> (GlcNAc)2 (Man)4 (PP-Dol)1. G00005 + GDP-D-mannose <=> G10526 + GDP (R06127, EC 2.4.1.131). Catalysed by alpha-1,2-mannosyltransferase: 119450041, 125939689.
Step 7: (GlcNAc)2 (Man)4 (PP-Dol)1 <=> (GlcNAc)2 (Man)5 (PP-Dol)1. G10526 + GDP-D-mannose <=> G00006 + GDP (R06128, EC 2.4.1.131). Catalysed by alpha-1,2-mannosyltransferase: 119450041, 125939689.
Step 8: (GlcNAc)2 (Man)5 (PP-Dol)1 <=> (GlcNAc)2 (Man)6 (PP-Dol)1. Dolichyl phosphate D-mannose + G00006 <=> Dolichyl phosphate + G10595 (R06258, EC 2.4.1.258). Catalysed by alpha-1,3-mannosyltransferase: Alg3 (119446845).
Step 9: (GlcNAc)2 (Man)6 (PP-Dol)1 <=> (GlcNAc)2 (Man)7 (PP-Dol)1. Dolichyl phosphate D-mannose + G10595 <=> Dolichyl phosphate + G10596 (R06259, EC 2.4.1.259). Catalysed by alpha-1,2-mannosyltransferase: Alg9 (119436175).
Step 10: (GlcNAc)2 (Man)7 (PP-Dol)1 <=> (GlcNAc)2 (Man)8 (PP-Dol)1. Dolichyl phosphate D-mannose + G10596 <=> Dolichyl phosphate + G10597 (R06260, EC 2.4.1.260). Catalysed by alpha-1,6-mannosyltransferase: Alg12 (119460564).
Step 11: (GlcNAc)2 (Man)8 (PP-Dol)1 <=> (GlcNAc)2 (Man)9 (PP-Dol)1. Dolichyl phosphate D-mannose + G10597 <=> Dolichyl phosphate + G00007 (R06261, EC 2.4.1.261). Catalysed by alpha-1,2-mannosyltransferase: Alg9.
Step 12: From the substrate of step 1: Dolichyl phosphate <=> Dolichyl beta-D-glucosyl phosphate. UDP-glucose + Dolichyl phosphate <=> UDP + Dolichyl beta-D-glucosyl phosphate (R01005, EC 2.4.1.117). Catalysed by dolichyl-phosphate beta-glucosyltransferase: wol (119449869).
Step 13: Dolichyl beta-D-glucosyl phosphate + (GlcNAc)2 (Man)9 (PP-Dol)1 <=> (Glc)1 (GlcNAc)2 (Man)9 (PP-Dol)1. Dolichyl D-glucosyl phosphate + G00007 <=> Dolichyl phosphate + G10598 (R06262, EC 2.4.1.267). Catalysed by alpha-1,3-glucosyltransferase: gny (119434123).
Step 14: (Glc)1 (GlcNAc)2 (Man)9 (PP-Dol)1 <=> (Glc)2 (GlcNAc)2 (Man)9 (PP-Dol)1. Dolichyl D-glucosyl phosphate + G10598 <=> Dolichyl phosphate + G10599 (R06263, EC 2.4.1.265). Catalysed by alpha-1,3-glucosyltransferase: 119450225, 119450227.
Step 15: (Glc)2 (GlcNAc)2 (Man)9 (PP-Dol)1 <=> (Glc)3 (GlcNAc)2 (Man)9 (PP-Dol)1. Dolichyl D-glucosyl phosphate + G10599 <=> Dolichyl phosphate + G00008 (R06264, EC 2.4.1.256). Catalysed by alpha-1,2-glucosyltransferase: Alg10 (119435042), 119454043.

## Reaction sequence 5
Step 1: Acetyl-CoA + Oxaloacetate <=> Citrate. Citrate + CoA <=> Acetyl-CoA + H2O + Oxaloacetate (R00351, EC 2.3.3.1). Catalysed by citrate synthase: kdn (119441672).
Step 2: Citrate <=> Isocitrate. Citrate <=> cis-Aconitate + H2O (R01325, EC 4.2.1.3). Catalysed by aconitate hydratase: 119453350, 119455352. Then: Isocitrate <=> cis-Aconitate + H2O (R01900, EC 4.2.1.3). Catalysed by aconitate hydratase: 119453350, 119455352. Alternatively: Citrate <=> Isocitrate (R01324, EC 4.2.1.3). Catalysed by aconitate hydratase: 119453350, 119455352.
Step 3: Isocitrate <=> 2-Oxoglutarate. Isocitrate + NADP+ <=> Oxalosuccinate + NADPH + H+ (R01899, EC 1.1.1.42). Catalysed by isocitrate dehydrogenase: 119434344, 119435217, 119441523, 119441527, 119445018, 119449204, 119451000, 119452347, 119458149, 119459551, 119460783. Then: Oxalosuccinate <=> 2-Oxoglutarate + CO2 (R00268, EC 1.1.1.42). Catalysed by isocitrate dehydrogenase: 119434344, 119435217, 119441523, 119441527, 119445018, 119449204, 119451000, 119452347, 119458149, 119459551, 119460783. Alternatively: Isocitrate + NADP+ <=> 2-Oxoglutarate + CO2 + NADPH + H+ (R00267, EC 1.1.1.42). Catalysed by isocitrate dehydrogenase: 119434344, 119435217, 119441523, 119441527, 119445018, 119449204, 119451000, 119452347, 119458149, 119459551, 119460783. Alternatively: Isocitrate + NAD+ <=> 2-Oxoglutarate + CO2 + NADH + H+ (R00709, EC 1.1.1.41). Catalysed by isocitrate dehydrogenase (NAD+): 119432918, 119434148, Idh3a (119442516), 119459784, Idh3g (119461306).

The pathway described above: Metabolic pathways - Dermacentor silvarum
KEGG pathway dsv01100
Class: Pathway map
